Model Exported from COBRA Toolbox (emilpaulitz/PCM): MetaCyc:allantoin degradation to ureidoglycolate II (ammonia producing)
Organism: an organism or community that the file does not name
3 reactions.

reaction | equation | compartment | EC | gene rule | PMID
(S)-allantoin amidohydrolase | H2O, water + (S)-Allantoin -> Allantoate | chloroplast | - | - | -
allantoate amidinohydrolase (decarboxylating) | H2O, water + H+, proton + Allantoate -> (S)-Ureidoglycine + CO2, carbon dioxide + Ammonia | chloroplast | - | - | -
ureidoglycine aminohydrolase; | H2O, water + H+, proton + (S)-Ureidoglycine -> (S)-Ureidoglycolate + Ammonia | chloroplast | - | - | -